One subsystem of GCA_000024265.1 (dienerlab/2026_strain_course), a genome-scale metabolic model of an organism or community that the file does not name: 11 reactions and 4 genes.

reaction | equation | compartment | EC | gene rule | PMID
4-Hydroxybenzaldehyde:NADP+ oxidoreductase | H2O + NADP + p-Hydroxybenzaldehyde ⇌ 2 H+ + NADPH + 4-Hydroxybenzoate | cytosol | 1.2.1.96 | CP001726_1_1834 or CP001726_1_2473 | -
benzaldehyde:NADP+ oxidoreductase | H2O + NADP + Benzaldehyde ⇌ 2 H+ + NADPH + Benzoate | cytosol | 1.2.1.7 | CP001726_1_2473 | -
Phenylethylalcohol:NAD+ oxidoreductase | NAD + 2-phenylethanol ⇌ H+ + NADH + alpha-Tolualdehyde | cytosol | 1.1.1.1 | CP001726_1_2472 | -
(R)-2-Methylmalate hydro-lyase | D-Citramalate ⇌ H2O + Citraconate | cytosol | 4.2.1.35 | CP001726_1_584 | -
4-Hydroxyphenylethanol:NAD+ oxidoreductase | NAD + Tyrosol ⇌ H+ + NADH + 4-Hydroxyphenylacetaldehyde | cytosol | 1.1.1.1 | CP001726_1_2472 | -
p-Methylbenzaldehyde:NADP+ oxidoreductase | H2O + NADP + p-Tolualdehyde ⇌ 2 H+ + NADPH + Toluate | cytosol | 1.2.1.7 | CP001726_1_2473 | -
Benzaldehyde dehydrogenase | H2O + NAD + p-Tolualdehyde ⇌ 2 H+ + NADH + Toluate | cytosol | 1.2.1.7 | CP001726_1_2473 | -
rxn03934 | H2O + NADP + o-Tolualdehyde ⇌ 2 H+ + NADPH + o-Toluate | cytosol | 1.2.1.7 | CP001726_1_2473 | -
rxn03935 | H2O + NADP + m-Tolualdehyde ⇌ 2 H+ + NADPH + m-toluate | cytosol | 1.2.1.7 | CP001726_1_2473 | -
Benzaldehyde dehydrogenase | H2O + NAD + m-Tolualdehyde ⇌ 2 H+ + NADH + m-toluate | cytosol | 1.2.1.7 | CP001726_1_2473 | -
3-hydroxybenzaldehyde:NADP+ oxidoreductase | H2O + NADP + 3-Hydroxybenzaldehyde ⇌ 2 H+ + NADPH + 3-Hydroxybenzoate | cytosol | 1.2.1.7 | CP001726_1_2473 | -

Subsystem: 2,5-xylenol and 3,5-xylenol degradation